Glycolysis / Gluconeogenesis in Prevotella sp. CAG:732
Subsystem of 1262934.0 (lanl/friendlyNets), a genome-scale metabolic model of Prevotella sp. CAG:732. It holds 10 reactions and 12 genes.
The model file names no subsystems; reactions are grouped by the subsystem or pathway that their identifiers have in BiGG, VMH, KEGG or MetaCyc, so a group may be only a fragment of its pathway.

reaction | equation | compartment | EC | gene rule | PMID
rxn00148_c0: ATP:pyruvate 2-O-phosphotransferase | ATP + Pyruvate -> ADP + Phosphoenolpyruvate + H+ | cytosol | 2.7.1.40 | CDD21017.1 | -
rxn00459_c0: 2-phospho-D-glycerate hydro-lyase (phosphoenolpyruvate-forming) | 2-Phospho-D-glycerate <-> H2O + Phosphoenolpyruvate | cytosol | 4.2.1.11 | CDD21083.1 | -
rxn02380_c0: beta-D-Glucose 6-phosphate ketol-isomerase | beta-D-Glucose 6-phosphate <-> D-fructose-6-phosphate | cytosol | 5.3.1.9 | CDD20252.1 | -
rxn00747_c0: D-glyceraldehyde-3-phosphate aldose-ketose-isomerase | Glyceraldehyde3-phosphate <-> Glycerone-phosphate | cytosol | 5.3.1.1 | CDD19502.1 | -
rxn01106_c0: 2-Phospho-D-glycerate 2,3-phosphomutase | 2-Phospho-D-glycerate <-> 3-Phosphoglycerate | cytosol | 5.4.2.1, 5.4.2.11, 5.4.2.12 | CDD20696.1 | -
rxn01100_c0: ATP:3-phospho-D-glycerate 1-phosphotransferase | 3-Phosphoglycerate + ATP <-> 1,3-Bisphospho-D-glycerate + ADP | cytosol | 2.7.2.3 | CDD19956.1 | -
rxn00011_c0: pyruvate:thiamin diphosphate acetaldehydetransferase (decarboxylating) | TPP + Pyruvate + H+ -> 2-Hydroxyethyl-ThPP + CO2 | cytosol | 1.2.4.1, 2.2.1.6, 4.1.1.1 | CDD18294.1 and CDD20004.1 | -
rxn00175_c0: Acetate:CoA ligase (AMP-forming) | ATP + CoA + Acetate -> PPi + AMP + Acetyl-CoA + H+ | cytosol | 6.2.1.1 | CDD20101.1 | -
rxn00704_c0: alpha-D-Glucose 1-phosphate 1,6-phosphomutase | Glucose-1-phosphate <-> D-glucose-6-phosphate | cytosol | 5.4.2.2, 5.4.2.5 | CDD20955.1 | -
rxn01171_c0: D-glucose 1-epimerase | D-Glucose <-> beta-D-Glucose | cytosol | 5.1.3.3 | CDD20306.1 or CDD19484.1 | -

Genes: CDD21017.1, CDD20252.1, CDD19502.1, CDD19956.1, CDD20696.1, CDD18294.1, CDD20004.1, CDD21083.1, CDD20101.1, CDD20955.1, CDD20306.1, CDD19484.1